One subsystem of EMBL GEMs Acetivibrio ethanolgignens ACET 33324, a genome-scale metabolic model of Acetivibrio ethanolgignens ACET 33324: 4 reactions and 3 genes.
The model file names no subsystems; reactions are grouped by the subsystem or pathway that their identifiers have in BiGG, VMH, KEGG or MetaCyc, so a group may be only a fragment of its pathway.

1. Phenylacetate-CoA ligase (indoleacetate)
   ATP + Coenzyme A + Indole 3 acetate => AMP + Diphosphate + S-2-(indol-3-yl)acetyl-CoA  (cytosol)

2. Pyridoxal-5-phosphate synthase
   Glyceraldehyde 3-phosphate + L-Glutamine + Alpha-D-Ribose 5-phosphate => L-Glutamate + H+ + 3 H2O + Phosphate + Pyridoxal 5'-phosphate  (cytosol)
   Genes: WP_058351129.1 and WP_058351130.1

3. Ornithine transacetylase, EC 2.3.1.35
   N2-Acetyl-L-ornithine + L-Glutamate <=> N-Acetyl-L-glutamate + Ornithine  (cytosol)
   Genes: WP_058352190.1

4. Phosphoserine:homoserine phosphotransferase
   L-Homoserine + O-Phospho-L-serine => O-Phospho-L-homoserine + L-Serine  (cytosol)

Subsystem: Amino Acid Metabolism